Arginine biosynthesis - Pseudomonas sp. JY-Q
KEGG pathway psjy00220
Organism: Pseudomonas sp. JY-Q (Prokaryotes > Bacteria > other Gammaproteobacteria > Pseudomonas)
Derived from the reference map by orthology, which does not show that the pathway is active here.
Class: Metabolism > Amino acid metabolism

## Ornithine biosynthesis, glutamate => ornithine (module M00028, complete in this genome)
1) L-Glutamate => N-Acetyl-L-glutamate. Acetyl-CoA + L-Glutamate <=> CoA + N-Acetyl-L-glutamate (R00259, EC 2.3.1.1). Catalysed by glutamate N-acetyltransferase / amino-acid N-acetyltransferase: argJ (AA098_05300); amino-acid N-acetyltransferase: AA098_01050.
2) N-Acetyl-L-glutamate => N-Acetyl-L-glutamate 5-phosphate. ATP + N-Acetyl-L-glutamate <=> ADP + N-Acetyl-L-glutamate 5-phosphate (R02649, EC 2.7.2.8). Catalysed by acetylglutamate kinase: AA098_00530.
3) N-Acetyl-L-glutamate 5-phosphate => N-Acetyl-L-glutamate 5-semialdehyde. N-Acetyl-L-glutamate 5-semialdehyde + Orthophosphate + NADP+ <=> N-Acetyl-L-glutamate 5-phosphate + NADPH + H+ (R03443, EC 1.2.1.38). Catalysed by N-acetyl-gamma-glutamyl-phosphate reductase: AA098_25330, AA098_16850.
4) N-Acetyl-L-glutamate 5-semialdehyde => N-Acetylornithine. N-Acetylornithine + 2-Oxoglutarate <=> N-Acetyl-L-glutamate 5-semialdehyde + L-Glutamate (R02283, EC 2.6.1.11). Catalysed by acetylornithine/N-succinyldiaminopimelate aminotransferase: AA098_25720.
5) N-Acetylornithine => L-Ornithine. N-Acetylornithine + H2O <=> Acetate + L-Ornithine (R00669, EC 3.5.1.16). Catalysed by acetylornithine deacetylase: AA098_01045, AA098_11900. Alternatively: N-Acetylornithine + L-Glutamate <=> L-Ornithine + N-Acetyl-L-glutamate (R02282, EC 2.3.1.35). Catalysed by glutamate N-acetyltransferase / amino-acid N-acetyltransferase: argJ.

## Arginine biosynthesis, ornithine => arginine (module M00844, complete in this genome)
1) Carbamoyl phosphate + L-Ornithine => L-Citrulline. Carbamoyl phosphate + L-Ornithine <=> Orthophosphate + L-Citrulline (R01398, EC 2.1.3.3). Catalysed by ornithine carbamoyltransferase: AA098_22030, AA098_22430.
2) L-Citrulline + L-Aspartate => N-(L-Arginino)succinate. ATP + L-Citrulline + L-Aspartate <=> AMP + Diphosphate + N-(L-Arginino)succinate (R01954, EC 6.3.4.5). Catalysed by argininosuccinate synthase: AA098_21980.
3) N-(L-Arginino)succinate => L-Arginine + Fumarate. N-(L-Arginino)succinate <=> Fumarate + L-Arginine (R01086, EC 4.3.2.1). Catalysed by argininosuccinate lyase: AA098_26680.

## Ornithine-ammonia cycle (module M00978, partly present)
1) Ammonia => L-Glutamine. ATP + L-Glutamate + Ammonia <=> ADP + Orthophosphate + L-Glutamine (R00253, EC 6.3.1.2). Catalysed by glutamine synthetase: AA098_20055, AA098_20530, AA098_00485, AA098_01055, AA098_01065, glnA (AA098_01740), AA098_09370, AA098_13695, AA098_17865.
2) L-Glutamine => Carbamoyl phosphate. 2 ATP + L-Glutamine + HCO3- + H2O <=> 2 ADP + Orthophosphate + L-Glutamate + Carbamoyl phosphate (R00575, EC 6.3.5.5). Catalysed by carbamoyl-phosphate synthase large subunit: carB (AA098_04230); carbamoyl-phosphate synthase small subunit: AA098_04225.
3) Carbamoyl phosphate => L-Citrulline. Reaction R01398 (AA098_22030, AA098_22430), as in step 1 of module M00844.
4) L-Citrulline => N-(L-Arginino)succinate. Reaction R01954 (AA098_21980), as in step 2 of module M00844.
5) N-(L-Arginino)succinate => L-Arginine. Reaction R01086 (AA098_26680), as in step 3 of module M00844.
6) L-Arginine => CO2 + Ammonia. Reaction R13308. No gene is listed for this step.

## Further reactions
* N-Acetyl-L-citrulline => L-Citrulline. N-Acetyl-L-citrulline + H2O <=> Acetate + L-Citrulline (R09107, EC 3.5.1.16). Catalysed by acetylornithine deacetylase: AA098_01045, AA098_11900.
* L-Glutamate <=> Ammonia. L-Glutamate + NAD+ + H2O <=> 2-Oxoglutarate + Ammonia + NADH + H+ (R00243, EC 1.4.1.2). Catalysed by glutamate dehydrogenase: AA098_08855.
* Ammonia <=> Carbamoyl phosphate. ATP + Ammonia + HCO3- <=> ADP + Carbamoyl phosphate + H2O (R00150, EC 2.7.2.2). Catalysed by carbamate kinase: AA098_22435.
* L-Glutamate <=> Ammonia. L-Glutamate + NADP+ + H2O <=> 2-Oxoglutarate + Ammonia + NADPH + H+ (R00248, EC 1.4.1.4). Catalysed by glutamate dehydrogenase (NADP+): AA098_24070.
* L-Arginine <=> L-Citrulline. L-Arginine + H2O <=> L-Citrulline + Ammonia (R00552, EC 3.5.3.6). Catalysed by arginine deiminase: AA098_22425.
* L-Glutamine => Ammonia. L-Glutamine + H2O <=> L-Glutamate + Ammonia (R00256, EC 3.5.1.2, 3.5.1.38, 6.3.5.5). Catalysed by glutaminase: AA098_11280; carbamoyl-phosphate synthase large subunit: carB; carbamoyl-phosphate synthase small subunit: AA098_04225; glutamin-(asparagin-)ase: AA098_11080.
* Urea => Ammonia + HCO3-. Urea + 2 H2O <=> HCO3- + 2 Ammonia (R13420, EC 3.5.1.5). Catalysed by urease subunit alpha: ureC (AA098_15720); urease subunit beta: ureB (AA098_15725); urease subunit gamma: ureA (AA098_15730).
* 2-Oxoglutarate => L-Glutamate. L-Alanine + 2-Oxoglutarate <=> Pyruvate + L-Glutamate (R00258, EC 2.6.1.2). Catalysed by alanine-synthesizing transaminase: AA098_08005.
* 2-Oxoglutarate => L-Glutamate. L-Aspartate + 2-Oxoglutarate <=> Oxaloacetate + L-Glutamate (R00355, EC 2.6.1.1). Catalysed by aspartate aminotransferase: AA098_18635, AA098_14945.

## Modules complete in this genome
* Ornithine biosynthesis, glutamate => ornithine (M00028)
* Arginine biosynthesis, ornithine => arginine (M00844)
